Pyrimidine catabolism in Staphylococcus sciuri subsp sciuri Z8
Subsystem of AGORA2 Staphylococcus sciuri subsp sciuri Z8, a genome-scale metabolic model of Staphylococcus sciuri subsp sciuri Z8, version 2.01. It holds 11 reactions and 9 genes.

- dCMP + H2O + H+ → dUMP + Ammonium in the cytosol. dCMP deaminase irreversible, encoded by g.244081.CDS.544.
- dCTP + 2 H2O → dUMP + Ammonium + Diphosphate in the cytosol. dCTP aminohydrolase (dUMP-forming), encoded by g.244081.CDS.68.
- Deoxycytidine + H2O + H+ → Deoxyuridine + Ammonium in the cytosol. Deoxycytidine Deaminase (EC 3.5.4.5), encoded by g.244081.CDS.68 or g.244081.CDS.1505.
- 5,6-dihydrouracil + H2O → N-carbamoyl-beta-alaninate + H+ in the cytosol. Dihydropyrimidinase (5, 6-Dihydrouracil) (EC 3.5.2.2), encoded by g.244081.CDS.1218.
- dUTP + H2O → dUMP + H+ + Diphosphate in the cytosol. DUTP Diphosphatase (EC 3.6.1.-, 3.6.1.23, 3.6.1.9), encoded by g.244081.CDS.160 or g.244081.CDS.2396.
- 5,6-dihydrouracil + NAD+ → H+ + NADH + uracil in the cytosol. 5, 6-Dihydrouracil:NAD+ Oxidoreductase (EC 1.3.1.1), encoded by g.244081.CDS.1351.
- phosphate + Uridine ⇌ alpha-D-Ribose 1-phosphate + uracil in the cytosol. Pyrimidine-Nucleoside Phosphorylase (Uracil) (EC 2.4.2.2, 2.4.2.3), encoded by g.244081.CDS.2262 or g.244081.CDS.1231.
- cytosine + alpha-D-Ribose 1-phosphate ⇌ Cytidine + phosphate in the cytosol. pyrimidine nucleoside phosphorylase cytosine (EC 2.4.2.2), encoded by g.244081.CDS.2262.
- Cytidine + H2O + H+ → Ammonium + Uridine in the cytosol. Cytidine Deaminase (EC 3.5.4.5), encoded by g.244081.CDS.68 or g.244081.CDS.1505.
- H+ + NADH + Thymine → 5,6-dihydrothymine + NAD+ in the cytosol. 5, 6-Dihydrothymine:NAD+ Oxidoreductase (EC 1.3.1.1), encoded by g.244081.CDS.1351.
- 5,6-dihydrothymine + H2O → 3-Ureidoisobutyrate + H+ in the cytosol. Dihydropyrimidinase (Dihydrothymine) (EC 3.5.2.2), encoded by g.244081.CDS.1218.